# Fatty acid degradation - Methylorubrum extorquens AM1
KEGG pathway mea00071
Organism: Methylorubrum extorquens AM1 (Prokaryotes > Bacteria > Alphaproteobacteria > Methylorubrum)
Projected from a reference pathway through KEGG orthologs, so not all of it need apply to this organism.
Class: Metabolism > Lipid metabolism

## beta-Oxidation (module M00087, partly present)
Step 1: Palmitoyl-CoA => trans-Hexadec-2-enoyl-CoA. Palmitoyl-CoA + FAD <=> trans-Hexadec-2-enoyl-CoA + FADH2 (R01279, EC 1.3.8.7). Catalysed by acyl-CoA dehydrogenase: acd (Mex_1p5048).
Step 2: trans-Hexadec-2-enoyl-CoA <=> (S)-3-Hydroxyhexadecanoyl-CoA. (S)-3-Hydroxyhexadecanoyl-CoA <=> trans-Hexadec-2-enoyl-CoA + H2O (R04738, EC 4.2.1.17). Catalysed by 3-hydroxyacyl-CoA dehydrogenase / enoyl-CoA hydratase / 3-hydroxybutyryl-CoA epimerase: Mex_1p3452.
Step 3: (S)-3-Hydroxyhexadecanoyl-CoA <=> 3-Oxopalmitoyl-CoA. (S)-3-Hydroxyhexadecanoyl-CoA + NAD+ <=> 3-Oxopalmitoyl-CoA + NADH + H+ (R04737, EC 1.1.1.35). Catalysed by 3-hydroxyacyl-CoA dehydrogenase / enoyl-CoA hydratase / 3-hydroxybutyryl-CoA epimerase: Mex_1p3452.
Step 4: 3-Oxopalmitoyl-CoA <=> Tetradecanoyl-CoA + Acetyl-CoA. Reaction R03991. No gene is listed for this step.
Step 5: Tetradecanoyl-CoA => trans-Tetradec-2-enoyl-CoA. Tetradecanoyl-CoA + FAD <=> trans-Tetradec-2-enoyl-CoA + FADH2 (R03990, EC 1.3.8.7). Catalysed by acyl-CoA dehydrogenase: acd.
Step 6: trans-Tetradec-2-enoyl-CoA <=> (S)-3-Hydroxytetradecanoyl-CoA. (S)-3-Hydroxytetradecanoyl-CoA <=> trans-Tetradec-2-enoyl-CoA + H2O (R04740, EC 4.2.1.17). Catalysed by 3-hydroxyacyl-CoA dehydrogenase / enoyl-CoA hydratase / 3-hydroxybutyryl-CoA epimerase: Mex_1p3452.
Step 7: (S)-3-Hydroxytetradecanoyl-CoA <=> 3-Oxotetradecanoyl-CoA. (S)-3-Hydroxytetradecanoyl-CoA + NAD+ <=> 3-Oxotetradecanoyl-CoA + NADH (R04739, EC 1.1.1.35). Catalysed by 3-hydroxyacyl-CoA dehydrogenase / enoyl-CoA hydratase / 3-hydroxybutyryl-CoA epimerase: Mex_1p3452.
Step 8: 3-Oxotetradecanoyl-CoA <=> Lauroyl-CoA + Acetyl-CoA. Reaction R03858. No gene is listed for this step.
Step 9: Lauroyl-CoA => 2-trans-Dodecenoyl-CoA. Lauroyl-CoA + FAD <=> 2-trans-Dodecenoyl-CoA + FADH2 (R03857, EC 1.3.8.7). Catalysed by acyl-CoA dehydrogenase: acd.
Step 10: 2-trans-Dodecenoyl-CoA <=> (S)-3-Hydroxydodecanoyl-CoA. (S)-3-Hydroxydodecanoyl-CoA <=> 2-trans-Dodecenoyl-CoA + H2O (R04170, EC 4.2.1.17). Catalysed by 3-hydroxyacyl-CoA dehydrogenase / enoyl-CoA hydratase / 3-hydroxybutyryl-CoA epimerase: Mex_1p3452.
Step 11: (S)-3-Hydroxydodecanoyl-CoA <=> 3-Oxododecanoyl-CoA. (S)-3-Hydroxydodecanoyl-CoA + NAD+ <=> 3-Oxododecanoyl-CoA + NADH + H+ (R04741, EC 1.1.1.35). Catalysed by 3-hydroxyacyl-CoA dehydrogenase / enoyl-CoA hydratase / 3-hydroxybutyryl-CoA epimerase: Mex_1p3452.
Step 12: 3-Oxododecanoyl-CoA <=> Decanoyl-CoA + Acetyl-CoA. Reaction R04742. No gene is listed for this step.
Step 13: Decanoyl-CoA => trans-Dec-2-enoyl-CoA. Decanoyl-CoA + FAD <=> trans-Dec-2-enoyl-CoA + FADH2 (R04754, EC 1.3.8.7). Catalysed by acyl-CoA dehydrogenase: acd.
Step 14: trans-Dec-2-enoyl-CoA <=> (S)-Hydroxydecanoyl-CoA. (S)-Hydroxydecanoyl-CoA <=> trans-Dec-2-enoyl-CoA + H2O (R04744, EC 4.2.1.17). Catalysed by 3-hydroxyacyl-CoA dehydrogenase / enoyl-CoA hydratase / 3-hydroxybutyryl-CoA epimerase: Mex_1p3452.
Step 15: (S)-Hydroxydecanoyl-CoA <=> 3-Oxodecanoyl-CoA. Reaction R04743. No gene is listed for this step.
Step 16: 3-Oxodecanoyl-CoA <=> Octanoyl-CoA + Acetyl-CoA. Reaction R03778. No gene is listed for this step.
Step 17: Octanoyl-CoA => trans-Oct-2-enoyl-CoA. Octanoyl-CoA + FAD <=> trans-Oct-2-enoyl-CoA + FADH2 (R03777, EC 1.3.8.7). Catalysed by acyl-CoA dehydrogenase: acd.
Step 18: trans-Oct-2-enoyl-CoA <=> (S)-3-Hydroxyoctanoyl-CoA. (S)-3-Hydroxyoctanoyl-CoA <=> trans-Oct-2-enoyl-CoA + H2O (R04746, EC 4.2.1.17). Catalysed by 3-hydroxyacyl-CoA dehydrogenase / enoyl-CoA hydratase / 3-hydroxybutyryl-CoA epimerase: Mex_1p3452.
Step 19: (S)-3-Hydroxyoctanoyl-CoA <=> 3-Oxooctanoyl-CoA. (S)-3-Hydroxyoctanoyl-CoA + NAD+ <=> 3-Oxooctanoyl-CoA + NADH + H+ (R04745, EC 1.1.1.35). Catalysed by 3-hydroxyacyl-CoA dehydrogenase / enoyl-CoA hydratase / 3-hydroxybutyryl-CoA epimerase: Mex_1p3452.
Step 20: 3-Oxooctanoyl-CoA <=> Hexanoyl-CoA + Acetyl-CoA. Reaction R04747. No gene is listed for this step.
Step 21: Hexanoyl-CoA => trans-Hex-2-enoyl-CoA. Hexanoyl-CoA + FAD <=> trans-Hex-2-enoyl-CoA + FADH2 (R04751, EC 1.3.8.7). Catalysed by acyl-CoA dehydrogenase: acd.
Step 22: trans-Hex-2-enoyl-CoA <=> (S)-Hydroxyhexanoyl-CoA. (S)-Hydroxyhexanoyl-CoA <=> trans-Hex-2-enoyl-CoA + H2O (R04749, EC 4.2.1.17). Catalysed by 3-hydroxyacyl-CoA dehydrogenase / enoyl-CoA hydratase / 3-hydroxybutyryl-CoA epimerase: Mex_1p3452.
Step 23: (S)-Hydroxyhexanoyl-CoA <=> 3-Oxohexanoyl-CoA. (S)-Hydroxyhexanoyl-CoA + NAD+ <=> 3-Oxohexanoyl-CoA + NADH + H+ (R04748, EC 1.1.1.35). Catalysed by 3-hydroxyacyl-CoA dehydrogenase / enoyl-CoA hydratase / 3-hydroxybutyryl-CoA epimerase: Mex_1p3452.
Step 24: 3-Oxohexanoyl-CoA <=> Butanoyl-CoA + Acetyl-CoA. Acetyl-CoA + Butanoyl-CoA <=> CoA + 3-Oxohexanoyl-CoA (R01177, EC 2.3.1.9). Catalysed by acetyl-CoA C-acetyltransferase: Mex_1p3455, phaA (Mex_1p3700).
Step 25: Butanoyl-CoA => Crotonoyl-CoA. Butanoyl-CoA + FAD <=> FADH2 + Crotonoyl-CoA (R01175, EC 1.3.8.7). Catalysed by acyl-CoA dehydrogenase: acd.
Step 26: Crotonoyl-CoA <=> (S)-3-Hydroxybutanoyl-CoA. (S)-3-Hydroxybutanoyl-CoA <=> Crotonoyl-CoA + H2O (R03026, EC 4.2.1.17). Catalysed by 3-hydroxyacyl-CoA dehydrogenase / enoyl-CoA hydratase / 3-hydroxybutyryl-CoA epimerase: Mex_1p3452.
Step 27: (S)-3-Hydroxybutanoyl-CoA <=> Acetoacetyl-CoA. (S)-3-Hydroxybutanoyl-CoA + NAD+ <=> Acetoacetyl-CoA + NADH + H+ (R01975, EC 1.1.1.35). Catalysed by 3-hydroxyacyl-CoA dehydrogenase / enoyl-CoA hydratase / 3-hydroxybutyryl-CoA epimerase: Mex_1p3452.
Step 28: Acetoacetyl-CoA <=> Acetyl-CoA. 2 Acetyl-CoA <=> CoA + Acetoacetyl-CoA (R00238, EC 2.3.1.9). Catalysed by acetyl-CoA C-acetyltransferase: Mex_1p3455, phaA.

## Further reactions
  Hexadecanoic acid <=> Palmitoyl-CoA. ATP + Hexadecanoic acid + CoA <=> AMP + Palmitoyl-CoA + Diphosphate (R01280, EC 6.2.1.3). Catalysed by long-chain-fatty-acid---CoA ligase: Mex_1p1639, fadD (Mex_1p3910).
  (S)-3-Hydroxybutanoyl-CoA <=> (R)-3-Hydroxybutanoyl-CoA (R03276, EC 5.1.2.3). Catalysed by 3-hydroxyacyl-CoA dehydrogenase / enoyl-CoA hydratase / 3-hydroxybutyryl-CoA epimerase: Mex_1p3452.
  Acyl-carrier protein + Long-chain fatty acid <=> Long-chain acyl-[acyl-carrier protein]. ATP + Long-chain fatty acid + Acyl-carrier protein <=> AMP + Diphosphate + Long-chain acyl-[acyl-carrier protein] (R01406, EC 6.2.1.20). Catalysed by acyl-[acyl-carrier-protein]-phospholipid O-acyltransferase / long-chain-fatty-acid--[acyl-carrier-protein] ligase: Mex_1p1393.
  Primary alcohol <=> Aldehyde. Primary alcohol + NAD+ <=> Aldehyde + NADH + H+ (R00623, EC 1.1.1.1). Catalysed by alcohol dehydrogenase, propanol-preferring: Mex_1p3803.
  Oxidized rubredoxin => Reduced rubredoxin. 2 Reduced rubredoxin + NAD+ + H+ <=> 2 Oxidized rubredoxin + NADH (R02000, EC 1.18.1.1, 1.18.1.3). Catalysed by 3-phenylpropionate/trans-cinnamate dioxygenase ferredoxin reductase component: Mex_1p0755; rubredoxin---NAD+ reductase: Mex_1p0921.

## Modules complete in this genome
  beta-Oxidation, acyl-CoA synthesis (M00086)
